Peroxisome - Candidatus Pantoea carbekii
KEGG pathway hhs04146
Organism: Candidatus Pantoea carbekii (Prokaryotes > Bacteria > Enterobacteria > Pantoea)
Projected from a reference pathway through KEGG orthologs, so not all of it need apply to this organism.
Class: Cellular Processes > Transport and catabolism

Genes:
* icd (HHS_06690): Icd protein [K00031; EC 1.1.1.42]
* sodA (HHS_00230): SodA protein [K04564; EC 1.15.1.1]
